AGORA2 Escherichia coli 2362 75: Valine, leucine, and isoleucine metabolism
Organism: Escherichia coli 2362 75
32 reactions and 38 genes.

1. acyl-CoA dehydrogenase (Isobutiryl-CoA), EC 1.3.8.1
   2 isobutyryl-CoA(4-) + O2 → 2 2-Methylprop-2-enoyl-CoA + 2 Water  (cytosol)
   Genes: EC236275_RS21470

2. (2S)-alpha-Leucine 2,3-aminomutase
   L-leucine ⇌ (3R)-beta-Leucine  (cytosol)
   Genes: WP_001298341.1 or EC236275_RS08720

3. dihydroxy-acid dehydratase (2,3-dihydroxy-3-methylbutanoate), EC 4.2.1.9
   (R)-2,3-Dihydroxy-3-methylbutanoate → 3-methyl-2-oxobutanoate + Water  (cytosol)
   Genes: 670897.3.5142.peg

4. 3-methyl-2-oxobutanoate synthase, EC 2.3.3.13, 4.1.3.12
   3-Carboxy-3-hydroxy-4-methylpentanoate + Coenzyme A + proton ⇌ 3-methyl-2-oxobutanoate + Acetyl-CoA + Water  (cytosol)
   Genes: 670897.3.1894.peg

5. Valine Transaminase, EC 2.6.1.42, 2.6.1.6
   2-Oxoglutarate + L-valine ⇌ 3-methyl-2-oxobutanoate + L-glutamate  (cytosol)
   Genes: 670897.3.5143_18.peg

6. Valine-pyruvate aminotransferase, reversible, EC 2.6.1.66
   Pyruvate + L-valine ⇌ 3-methyl-2-oxobutanoate + L-alanine  (cytosol)
   Genes: 670897.3.3760.peg

7. Isoleucine Transaminase, EC 2.6.1.42
   2-Oxoglutarate + L-isoleucine ⇌ 3-methyl-2-oxopentanoate + L-glutamate  (cytosol)
   Genes: 670897.3.5143_18.peg

8. 2-oxoisovalerate dehydrogenase (acylating; 3-methyl-2-oxopentanoate), EC 1.2.1.25
   3-methyl-2-oxopentanoate + Coenzyme A + Nicotinamide adenine dinucleotide → 2-methylbutanoyl-CoA(4-) + Carbon dioxide + Nicotinamide adenine dinucleotide - reduced  (cytosol)

9. (S)-2-methylbutanoyl-CoA:oxygen 2,3-oxidoreductase, EC 1.3.8.1
   2 2-methylbutanoyl-CoA(4-) + O2 → 2 2-methylcrotonoyl-CoA(4-) + 2 Water  (cytosol)
   Genes: EC236275_RS21470

10. Leucine Transaminase, EC 2.6.1.42, 2.6.1.6, 2.6.1.67
   2-Oxoglutarate + L-leucine ⇌ 4-methyl-2-oxopentanoate + L-glutamate  (cytosol)
   Genes: 670897.3.5143_18.peg

11. 2-oxoisovalerate dehydrogenase (acylating; 4-methyl-2-oxopentaoate), EC 1.2.1.25
   4-methyl-2-oxopentanoate + Coenzyme A + Nicotinamide adenine dinucleotide ⇌ Carbon dioxide + Isovaleryl-CoA + Nicotinamide adenine dinucleotide - reduced  (cytosol)

12. 3 hydroxyisobutyrate dehydrogenase, EC 1.1.1.31
   3-hydroxy-2-methylpropanoate + Nicotinamide adenine dinucleotide → 2-methyl-3-oxopropanoate + proton + Nicotinamide adenine dinucleotide - reduced  (cytosol)
   Genes: EC236275_RS08365 or EC236275_RS00515

13. (2R,3S)-3-methylmalate:NAD+ oxidoreductase
   D-erythro-3-Methylmalate + Nicotinamide adenine dinucleotide → 2-Oxobutanoate + Carbon dioxide + Nicotinamide adenine dinucleotide - reduced  (cytosol)
   Genes: 670897.3.1893.peg

14. (S)-2-Aceto-2-hydroxybutanoate pyruvate-lyase (carboxylating), EC 2.2.1.6
   2-Oxobutanoate + Hydroxy ethyl Thiamin diphosphate ⇌ (S)-2-Aceto-2-hydroxybutanoate + Thiamine diphosphate  (cytosol)
   Genes: 670897.3.1897_6.peg or 670897.3.1898_7.peg or 670897.3.3588_6.peg or 670897.3.3589_7.peg or 670897.3.5144_7.peg or 670897.3.5145_6.peg

15. (S)-2-Aceto-2-hydroxybutanoate isomerase, EC 1.1.1.86, 5.4.99.3
   (S)-2-Aceto-2-hydroxybutanoate ⇌ (R)-3-Hydroxy-3-methyl-2-oxopentanoate  (cytosol)
   Genes: (EC236275_RS00075 or WP_001340175.1) or (WP_001340175.1 or EC236275_RS00075)

16. (R)-2,3-Dihydroxy-3-methylpentanoate:NADP+ oxidoreductase, EC 1.1.1.86
   (R)-2,3-Dihydroxy-3-methylpentanoate + Nicotinamide adenine dinucleotide phosphate ⇌ (R)-3-Hydroxy-3-methyl-2-oxopentanoate + proton + Nicotinamide adenine dinucleotide phosphate - reduced  (cytosol)
   Genes: (EC236275_RS00075 or WP_001340175.1) or (WP_001340175.1 or EC236275_RS00075)

17. ketol-acid reductoisomerase (2-Acetolactate), EC 1.1.1.86
   (S)-2-Aceto-2-hydroxybutanoate + proton + Nicotinamide adenine dinucleotide phosphate - reduced ⇌ (R)-2,3-Dihydroxy-3-methylpentanoate + Nicotinamide adenine dinucleotide phosphate  (cytosol)
   Genes: 670897.3.5139.peg

18. Dihydroxy-acid dehydratase (2,3-dihydroxy-3-methylpentanoate), EC 4.2.1.9
   (R)-2,3-Dihydroxy-3-methylpentanoate → 3-methyl-2-oxopentanoate + Water  (cytosol)
   Genes: 670897.3.5142.peg

19. pyruvatethiamin diphosphate acetaldehydetransferase, EC 2.2.1.6
   proton + Pyruvate + Thiamine diphosphate → Carbon dioxide + Hydroxy ethyl Thiamin diphosphate  (cytosol)
   Genes: ((EC236275_RS00050 or EC236275_RS14865 or WP_001252744.1 or EC236275_RS07155) and (EC236275_RS00045 or EC236275_RS14870 or EC236275_RS07160)) or (WP_000003820.1 or EC236275_RS14700) or (WP_000168501.1 or WP_000751610.1)

20. 2-Acetolactate pyruvate-lyase (carboxylating), EC 2.2.1.6
   (S)-2-Acetolactate + Thiamine diphosphate ⇌ Hydroxy ethyl Thiamin diphosphate + Pyruvate  (cytosol)
   Genes: 670897.3.1897_6.peg or 670897.3.1898_7.peg or 670897.3.3588_6.peg or 670897.3.3589_7.peg or 670897.3.5144_7.peg or 670897.3.5145_6.peg

21. acetolactate synthase, EC 2.2.1.6
   proton + 2 Pyruvate → (S)-2-Acetolactate + Carbon dioxide  (cytosol)
   Genes: WP_000751610.1 or WP_000168501.1

22. (S)-2-Acetolactate isomerase, EC 5.4.99.3, 1.1.1.86
   (S)-2-Acetolactate ⇌ 2-Oxo-3-hydroxyisovalerate  (cytosol)
   Genes: 670897.3.5139.peg

23. ketol-acid reductoisomerase (2,3-dihydroxy-3-methylbutanoate), EC 1.1.1.86
   (R)-2,3-Dihydroxy-3-methylbutanoate + Nicotinamide adenine dinucleotide phosphate ⇌ 2-Oxo-3-hydroxyisovalerate + proton + Nicotinamide adenine dinucleotide phosphate - reduced  (cytosol)
   Genes: 670897.3.5139.peg

24. ketol-acid reductoisomerase (2,3-dihydroxy-3-methylbutanoate), EC 1.1.1.86
   (R)-2,3-Dihydroxy-3-methylbutanoate + Nicotinamide adenine dinucleotide phosphate ⇌ (S)-2-Acetolactate + proton + Nicotinamide adenine dinucleotide phosphate - reduced  (cytosol)
   Genes: 670897.3.5139.peg

25. Lipoamide synthase, EC 1.2.4.1
   S-Acetyldihydrolipoamide + Thiamine diphosphate → Hydroxy ethyl Thiamin diphosphate + lipoamide  (cytosol)
   Genes: EC236275_RS14700 or WP_000003820.1

26. 3-isopropylmalate dehydrogenase (EC 1.1.1.85)
   3-Carboxy-2-hydroxy-4-methylpentanoate + Nicotinamide adenine dinucleotide ⇌ 3-Carboxy-4-methyl-2-oxopentanoate + proton + Nicotinamide adenine dinucleotide - reduced  (cytosol)
   Genes: 670897.3.1893.peg

27. 2-Oxo-4-methyl-3-carboxypentanoate decarboxylation, EC 1.1.1.85
   3-Carboxy-4-methyl-2-oxopentanoate + proton → 4-methyl-2-oxopentanoate + Carbon dioxide  (cytosol)

28. 3-isopropylmalate dehydratase, EC 4.2.1.33
   3-Carboxy-2-hydroxy-4-methylpentanoate ⇌ 2-Isopropylmaleate + Water  (cytosol)
   Genes: 670897.3.1891_16.peg or 670897.3.1892_15.peg

29. 2-isopropylmalate hydratase, EC 4.2.1.33
   2-Isopropylmaleate + Water ⇌ 3-Carboxy-3-hydroxy-4-methylpentanoate  (cytosol)
   Genes: 670897.3.1891_16.peg or 670897.3.1892_15.peg

30. 2-Methylacetyl-CoA thiolase, EC 2.3.1.16
   2-methylacetoacetyl-CoA(4-) + Coenzyme A → Acetyl-CoA + Propanoyl-CoA  (cytosol)
   Genes: EC236275_RS08360 or EC236275_RS00510 or WP_000531916.1 or EC236275_RS08915 or WP_000438704.1

31. (2R,3S)-2-methylmalyl-CoA hydro-lyase (2-methylfumaryl-CoA-forming)
   L-erythro-3-Methylmalyl-CoA ⇌ Water + proton + Mesaconyl-CoA  (cytosol)
   Genes: EC236275_RS08365 or EC236275_RS00515

32. methylmalonate-semialdehyde dehydrogenase (propanol), EC 1.2.1.27
   Coenzyme A + Nicotinamide adenine dinucleotide + Propanal → proton + Nicotinamide adenine dinucleotide - reduced + Propanoyl-CoA  (cytosol)
   Genes: EC236275_RS10190

Genes: EC236275_RS00075, WP_001340175.1, 670897.3.1894.peg, 670897.3.1897_6.peg, 670897.3.1898_7.peg, 670897.3.3588_6.peg, 670897.3.3589_7.peg, 670897.3.5144_7.peg, 670897.3.5145_6.peg, WP_000751610.1, WP_000168501.1, EC236275_RS00050, EC236275_RS14865, WP_001252744.1, EC236275_RS07155, EC236275_RS00045, EC236275_RS14870, EC236275_RS07160, WP_000003820.1, EC236275_RS14700, EC236275_RS21470, 670897.3.5139.peg, WP_001298341.1, EC236275_RS08720, 670897.3.5142.peg, EC236275_RS08365, EC236275_RS00515, 670897.3.5143_18.peg, 670897.3.1893.peg, 670897.3.1891_16.peg, 670897.3.1892_15.peg, EC236275_RS08360, EC236275_RS00510, WP_000531916.1, EC236275_RS08915, WP_000438704.1, EC236275_RS10190, 670897.3.3760.peg